A KEGG organism pathway
Organism: Paracoccus sp. AK26 (Prokaryotes > Bacteria > Alphaproteobacteria > Paracoccus)
Derived from the reference map by orthology, which does not show that the pathway is active here.

## Reaction sequence 1 (genes listed for only part of it)
1. Pyruvate => (R)-2-Methylmalate. Reaction R07399. No gene is listed for this step.
2. (R)-2-Methylmalate <=> 2-Methylmaleate. (R)-2-Methylmalate <=> 2-Methylmaleate + H2O (R03896, EC 4.2.1.35). Catalysed by 3-isopropylmalate/(R)-2-methylmalate dehydratase large subunit: leuC (FIU66_01705); 3-isopropylmalate/(R)-2-methylmalate dehydratase small subunit: leuD (FIU66_01695).
3. 2-Methylmaleate <=> D-erythro-3-Methylmalate. 2-Methylmaleate + H2O <=> D-erythro-3-Methylmalate (R03898, EC 4.2.1.35). Catalysed by 3-isopropylmalate/(R)-2-methylmalate dehydratase large subunit: leuC; 3-isopropylmalate/(R)-2-methylmalate dehydratase small subunit: leuD.
4. D-erythro-3-Methylmalate <=> 2-Oxobutanoate. 2-Oxobutanoate + CO2 + NADH + H+ <=> D-erythro-3-Methylmalate + NAD+ (R00994, EC 1.1.1.85). Catalysed by 3-isopropylmalate dehydrogenase: leuB (FIU66_13220).

## Further reactions
  Pyruvate => (S)-2-Acetolactate. (S)-2-Acetolactate + CO2 <=> 2 Pyruvate (R00226, EC 2.2.1.6). Catalysed by acetolactate synthase I/II/III large subunit: FIU66_10530, FIU66_03705; acetolactate synthase I/III small subunit: ilvN (FIU66_10535).
  Propanoyl-CoA + Glyoxylate <=> L-erythro-3-Methylmalyl-CoA (R00934, EC 4.1.3.24). Catalysed by malyl-CoA/(S)-citramalyl-CoA lyase: FIU66_06855.
  L-erythro-3-Methylmalyl-CoA <=> 2-Methylfumaryl-CoA. L-erythro-3-Methylmalyl-CoA <=> 2-Methylfumaryl-CoA + H2O (R05076, EC 4.2.1.148). Catalysed by 2-methylfumaryl-CoA hydratase: FIU66_10015.
  Itaconate <=> Itaconyl-CoA. ATP + Itaconate + CoA <=> ADP + Orthophosphate + Itaconyl-CoA (R02404, EC 6.2.1.5). Catalysed by succinyl-CoA synthetase alpha subunit: sucD (FIU66_10055); succinyl-CoA synthetase beta subunit: sucC (FIU66_10050).
  (3S)-Citramalyl-CoA <=> Pyruvate. (3S)-Citramalyl-CoA <=> Acetyl-CoA + Pyruvate (R00237, EC 4.1.3.25). Catalysed by malyl-CoA/(S)-citramalyl-CoA lyase: FIU66_06855.

Name of this pathway: C5-Branched dibasic acid metabolism - Paracoccus sp. AK26
KEGG pathway paak00660
Class: Metabolism > Carbohydrate metabolism
